One subsystem of manualGapfilling (sysbiolux/ISB705MetabolicNetworkModeling), a genome-scale metabolic model of Arabidopsis thaliana: 15 reactions and 73 genes.

1. isochorismate synthase 1 (ICS1) / isochorismate mutase
   Chorismate ⇌ Isochorismate  (unknownCompartment3)
   Note: GENE_LIST:
Gene Name:
Enzyme Name: isochorismate synthase 1 (ICS1) / isochorismate mutase
EC: 5.4.4.2

2. menaquinone biosynthesis protein-related
   2-Oxoglutarate_c + Isochorismate → 2-Succinyl-6-hydroxy-2,4-cyclohexadiene-1-carboxylate + CO2_c + Pyruvate_c  (unknownCompartment3)
   Genes: PHYLLO
   Note: GENE_LIST: AT1G68890
Gene Name: T6L1.7
Enzyme Name: menaquinone biosynthesis protein-related
EC: 2.5.1.64

3. UbiA prenyltransferase family protein
   1,4-Dihydroxy-2-naphthoate + all-trans-Octaprenyl diphosphate ⇌ 2-Demethylmenaquinone + CO2_c + Pyrophosphate_c  (unknownCompartment3)
   Genes: SPS2 or ABC4 or SPS1 or COS1 or COX10
   Note: GENE_LIST: AT1G17050 AT1G60600 AT1G78510 AT2G44050 AT2G44520
Gene Name:
Enzyme Name: UbiA prenyltransferase family protein
EC: 2.5.1.-

4. UbiE/COQ5 methyltransferase family protein
   2-Demethylmenaquinone + S-Adenosyl-L-methionine → Menaquinone + S-Adenosyl-L-homocysteine  (unknownCompartment3)
   Genes: AT1G50000 or PRMT1A or DIM1A or AT3G13180 or PRMT6 or AT3G27180 or PRMT7 or PRMT11 or AT5G57300 or DIM1B
   Note: GENE_LIST: AT1G50000 AT2G19670 AT2G47420 AT3G13180 AT3G20020 AT3G27180 AT4G16570 AT4G29510 AT5G57300 AT5G66360
Gene Name:
Enzyme Name: UbiE/COQ5 methyltransferase family protein
EC: 2.1.1.-

5. 2-oxoglutarate decarboxylase/ hydro-lyase/ magnesium ion binding / thiamin pyrophosphate binding
   2-Oxoglutarate_c + Isochorismate → 2-Succinyl-5-enolpyruvyl-6-hydroxy-3-cyclohexene-1-carboxylate + CO2_c  (unknownCompartment3)
   Genes: PHYLLO
   Note: GENE_LIST: AT1G68890
Gene Name: no gene name found ath00130.gene
Enzyme Name: 2-oxoglutarate decarboxylase/ hydro-lyase/ magnesium ion binding / thiamin pyrophosphate binding
EC: 2.2.1.9

6. NADH-ubiquinone oxidoreductase chain 3, putative
   Ubiquinol ⇌ 2 H+_c + Ubiquinone_c  (unknownCompartment3)
   Genes: ndhJ or ndhK or ndhC or ndhB or ndhF or ndhD or ndhE or ndhG or ndhI or ndhA or ndhH or ARTHMP006 or ARTHMP007 or ARTHMP024 or ARTHMP026 or ARTHMP043 or ARTHMP051 or ARTHMP058 or ARTHMP086 or AT1G16700 or AT1G49140 or mtACP2 or AT1G79010 or AT2G02050 or AT2G07751 or AT2G07785 or AT2G20360 or NDA2 or AT2G33220 or MTACP-1 or AT2G47690 or AT3G03070 or AT3G06310 or AT3G08610 or AT3G12260 or AT3G18410 or AT3G62790 or AT4G02580 or NDB2 or NDB3 or NDB1 or CIB22 or CI51 or AT5G11770 or AT5G18800 or EMB1467 or AT5G47890 or AT5G52840 or FRO1
   Note: GENE_LIST: ARTHCP025 ARTHCP026 ARTHCP027 ARTHCP068 ARTHCP071 ARTHCP074 ARTHCP076 ARTHCP077 ARTHCP078 ARTHCP079 ARTHCP080 ARTHMP006 ARTHMP007 ARTHMP024 ARTHMP026 ARTHMP043 ARTHMP051 ARTHMP058 ARTHMP086 AT1G16700 AT1G49140 AT1G65290 AT1G79010 AT2G02050 AT2G07751 AT2G07785 AT2G20360 AT2G29990 AT2G33220 AT2G44620 AT2G47690 AT3G03070 AT3G06310 AT3G08610 AT3G12260 AT3G18410 AT3G62790 AT4G02580 AT4G05020 AT4G21490 AT4G28220 AT4G34700 AT5G08530 AT5G11770 AT5G18800 AT5G37510 AT5G47890 AT5G52840 AT5G67590
Gene Name:
Enzyme Name: NADH-ubiquinone oxidoreductase chain 3, putative expressed protein
EC: 1.6.

7. hexaprenyldihydroxybenzoate methyltransferase
   2-Hexaprenyl-3-methyl-5-hydroxy-6-methoxy-1,4-benzoquinone + S-Adenosyl-L-methionine → S-Adenosyl-L-homocysteine + Ubiquinone_c  (unknownCompartment3)
   Note: GENE_LIST:
Gene Name:
Enzyme Name: hexaprenyldihydroxybenzoate methyltransferase
EC: 2.1.1.114

8. hexaprenyldihydroxybenzoate methyltransferase
   3-Hexaprenyl-4,5-dihydroxybenzoate + S-Adenosyl-L-methionine → 3-Hexaprenyl-4-hydroxy-5-methoxybenzoate + S-Adenosyl-L-homocysteine  (unknownCompartment3)
   Note: GENE_LIST:
Gene Name:
Enzyme Name: hexaprenyldihydroxybenzoate methyltransferase
EC: 2.1.1.114

9. monooxygenase family protein
   2-Hexaprenyl-6-methoxyphenol + Oxygen_c → 2-Hexaprenyl-6-methoxy-1,4-benzoquinone + H2O_c  (unknownCompartment3)
   Genes: CYP98A8 or CYP98A9 or CYP98A3 or AT3G24200 or DWF4 or BETA-OHASE 1 or BETA-OHASE 2
   Note: GENE_LIST: AT1G74540 AT1G74550 AT2G40890 AT3G24200 AT3G50660 AT4G25700 AT5G52570
Gene Name:
Enzyme Name: monooxygenase family protein
EC: 1.14.13.-

10. UbiE/COQ5 methyltransferase family
   2-Hexaprenyl-6-methoxy-1,4-benzoquinone + S-Adenosyl-L-methionine → 2-Hexaprenyl-3-methyl-6-methoxy-1,4-benzoquinone + S-Adenosyl-L-homocysteine  (unknownCompartment3)
   Genes: AT1G50000 or PRMT1A or DIM1A or AT3G13180 or PRMT6 or AT3G27180 or PRMT7 or PRMT11 or AT5G57300 or DIM1B
   Note: GENE_LIST: AT1G50000 AT2G19670 AT2G47420 AT3G13180 AT3G20020 AT3G27180 AT4G16570 AT4G29510 AT5G57300 AT5G66360
Gene Name:
Enzyme Name: UbiE/COQ5 methyltransferase family
EC: 2.1.1.-

11. naphthoate synthase, putative / dihydroxynaphthoic acid synthetase, putative / DHNA synthetase, putative
   2-Succinylbenzoyl-CoA ⇌ 1,4-Dihydroxy-2-naphthoyl-CoA + H2O_c  (unknownCompartment3)
   Genes: ECHID
   Note: GENE_LIST: AT1G60550
Gene Name:
Enzyme Name: naphthoate synthase, putative / dihydroxynaphthoic acid synthetase, putative / DHNA synthetase, putative
EC: 4.1.3.36

12. UbiE/COQ5 methyltransferase family protein
   2-Octaprenyl-6-methoxy-1,4-benzoquinone + S-Adenosyl-L-methionine → 2-Octaprenyl-3-methyl-6-methoxy-1,4-benzoquinone + S-Adenosyl-L-homocysteine  (unknownCompartment3)
   Genes: AT1G50000 or PRMT1A or DIM1A or AT3G13180 or PRMT6 or AT3G27180 or PRMT7 or PRMT11 or AT5G57300 or DIM1B
   Note: GENE_LIST: AT1G50000 AT2G19670 AT2G47420 AT3G13180 AT3G20020 AT3G27180 AT4G16570 AT4G29510 AT5G57300 AT5G66360
Gene Name:
Enzyme Name: UbiE/COQ5 methyltransferase family protein
EC: 2.1.1.-

13. UbiA prenyltransferase family protein
   4-Hydroxybenzoate + all-trans-Hexaprenyl diphosphate → 3-Hexaprenyl-4-hydroxybenzoate + Pyrophosphate_c  (unknownCompartment3)
   Genes: SPS2 or ABC4 or SPS1 or COS1 or COX10
   Note: GENE_LIST: AT1G17050 AT1G60600 AT1G78510 AT2G44050 AT2G44520
Gene Name:
Enzyme Name: UbiA prenyltransferase family protein
EC: 2.5.1.-

14. UbiA prenyltransferase family protein
   1,4-Dihydroxy-2-naphthoate + Phytyl diphosphate → 2-Phytyl-1,4-naphthoquinone + CO2_c + Pyrophosphate_c  (unknownCompartment3)
   Genes: SPS2 or ABC4 or SPS1 or COS1 or COX10
   Note: GENE_LIST: AT1G17050 AT1G60600 AT1G78510 AT2G44050 AT2G44520
Gene Name:
Enzyme Name: UbiA prenyltransferase family protein
EC: 2.5.1.-

15. UbiE/COQ5 methyltransferase family protein
   2-Phytyl-1,4-naphthoquinone + S-Adenosyl-L-methionine → Phylloquinone + S-Adenosyl-L-homocysteine  (unknownCompartment3)
   Genes: AT1G50000 or PRMT1A or DIM1A or AT3G13180 or PRMT6 or AT3G27180 or PRMT7 or PRMT11 or AT5G57300 or DIM1B
   Note: GENE_LIST: AT1G50000 AT2G19670 AT2G47420 AT3G13180 AT3G20020 AT3G27180 AT4G16570 AT4G29510 AT5G57300 AT5G66360
Gene Name:
Enzyme Name: UbiE/COQ5 methyltransferase family protein
EC: 2.1.1.-

Subsystem: Ubiquinone biosynthesis